ccme_p (ZOROLOLO/Chroococcidiopsis_GEM): L-aspartate degradation II (aerobic)
Organism: an organism or community that the file does not name
4 reactions and 3 genes.

reaction | equation | compartment | EC | gene rule | PMID
L-Glutamate:ammonia ligase (ADP-forming) | NH3 + ATP + L-Glutamate -> Phosphate + H+ + ADP + L-Glutamine | cytosol | 6.3.1.2 | NZ_CP083761_1_3676 | -
L-Aspartate ammonia-lyase | L-Aspartate -> NH3 + Fumarate | cytosol | 4.3.1.1 | NZ_CP083761_1_775 or NZ_CP083761_1_5305 | -
glutamine synthetase, putative | NH3 + ATP + Undecaprenyl-diphospho-N-acetylmuramoyl-(N-acetylglucosamine)-L-alanyl-D-glutamyl-L-lysyl-D-alanyl-D-alanine -> Phosphate + H+ + ADP + Undecaprenyl-diphospho-N-acetylmuramoyl-(N-acetylglucosamine)-L-alanyl-D-glutaminyl-L-lysyl-D-alanyl-D-alanine | cytosol | 6.3.1.2 | NZ_CP083761_1_3676 | -
glutamine synthetase, putative | NH3 + ATP + Undecaprenyl-diphospho-N-acetylmuramoyl--N-acetylglucosamine-L-ala-D-glu-meso-2-6-diaminopimeloyl-D-ala-D-ala -> Phosphate + H+ + ADP + Undecaprenyl-diphospho-N-acetylmuramoyl-(N-acetylglucosamine)-L-alanyl-D-glutaminyl-meso-2,6-diaminopimeloyl-D-alanyl-D-alanine | cytosol | 6.3.1.2 | NZ_CP083761_1_3676 | -